C5-Branched dibasic acid metabolism in Bartonella tribocorum (strain CIP 105476 / IBS 506)
Subsystem of Path2Models BMID000000140298, a genome-scale metabolic model of Bartonella tribocorum (strain CIP 105476 / IBS 506). It holds 2 reactions and 4 genes.
The model assigns no subsystems; reactions are grouped by the KEGG pathway of their KEGG reaction, so a group may be only a fragment of its pathway. Arrows are two-way because the pipeline did not curate directions.

- H(+) + 2 pyruvate ⇌ CO(2) + 2-acetyllactate in the intracellular. pyruvate:pyruvate acetaldehydetransferase (decarboxylating) (EC 2.2.1.6, 4.1.3.18), encoded by Btr_1560 or MetaCyc_GJEK_1411_MONOMER.
- CoA + itaconate(2-) + ATP ⇌ itaconyl-CoA(5-) + ADP + phosphate in the intracellular. Itaconate:CoA ligase (ADP-forming) (EC 6.2.1.5), encoded by Btr_2677 or Btr_2678.